SRR9206290.asm1 (Gibbons-Lab/2021_microbiome_course_data): Cofactor and Prosthetic Group Metabolism
Organism: an organism or community that the file does not name
20 reactions and 24 genes.
The model file names no subsystems; reactions are grouped by the subsystem or pathway that their identifiers have in BiGG, VMH, KEGG or MetaCyc, so a group may be only a fragment of its pathway.

- 2-Amino-4-hydroxy-6-(erythro-1,2,3-trihydroxypropyl)dihydropteridine triphosphate + 3 H2O => Dihydroneopterin + 2 H+ + 3 Phosphate in the cytosol. Alkaline phosphatase (Dihydroneopterin), encoded by k141_125_44.
- GTP + 3 H2O => 2 5 Diamino 6 hydroxy 4 5 phosphoribosylamino pyrimidine + Formate + 2 H+ + Diphosphate in the cytosol. GTP cyclohydrolase II, encoded by k141_51_10.
- ATP + GTP => AMP + Guanosine 3'-diphosphate 5'-triphosphate + H+ in the cytosol. ATP:GTP 3'-diphosphotransferase (EC 2.7.6.5), encoded by k141_74_30.
- ATP + H+ + Lipoate => Lipoyl-AMP + Diphosphate in the cytosol. Lipoate-ATP adenylate transferase, encoded by k141_23_28.
- H2O + NMN => Phosphate + N Ribosylnicotinamide in the cytosol. Nicotinamide ribonucleotide phosphohydrolase, encoded by k141_91_13.
- Phosphate + N Ribosylnicotinamide <=> Nicotinamide + Alpha-D-Ribose 1-phosphate + H+ in the cytosol. Purine-nucleoside phosphorylase, encoded by k141_97_170.
- Nicotinate D-ribonucleoside + Phosphate <=> Nicotinate + Alpha-D-Ribose 1-phosphate + H+ in the cytosol. Nucleotide phosphatase, encoded by k141_97_170.
- Beta-Alanine + ATP + (R)-Pantoate => AMP + (R)-Pantothenate + Diphosphate + H+ in the cytosol. Pantothenate synthase, encoded by k141_106_218.
- D-4'-Phosphopantothenate + CTP + L-Cysteine => N-((R)-4-Phosphopantothenoyl)-L-cysteine + CMP + Diphosphate + H+ in the cytosol. Phosphopantothenate-cysteine ligase, encoded by k141_50_149.
- ATP + Pyridoxal => ADP + Pyridoxal 5'-phosphate + H+ in the cytosol. Pyridoxal kinase, encoded by k141_46_439.
- ATP + Riboflavin C17H20N4O6 => ADP + FMN C17H19N4O9P + H+ in the cytosol. Riboflavin kinase, encoded by k141_22_28.
- ATP + FMN C17H19N4O9P + H+ => FAD + Diphosphate in the cytosol. FMN adenylyltransferase, encoded by k141_22_28.
- 4-(1-D-Ribitylamino)-5-aminouracil + 3,4-dihydroxy-2-butanone 4-phosphate => 6,7-Dimethyl-8-(1-D-ribityl)lumazine + 2 H2O + Phosphate in the cytosol. Riboflavin synthase, encoded by k141_128_84.
- Fe2+ + Staphyloferrin A <=> Iron bound extracellular staphyloferrin A in the extracellular space. Staphyloferrin A Mediated Iron Acquisition, encoded by k141_70_36.
- Fe2+ + Staphyloferrin B <=> Iron bound extracellular staphyloferrin B in the extracellular space. Staphyloferrin B Mediated Iron Acquisition, encoded by k141_70_36.
- 2 Superoxide anion + 2 H+ => Hydrogen peroxide + O2 in the cytosol. Superoxide dismutase, encoded by k141_116_155.
- Hydrogen peroxide + Reduced thioredoxin => 2 H2O + Oxidized thioredoxin in the cytosol. Hydrogen peroxide reductase (thioredoxin) (EC 1.11.1.15, 1.11.1.16), encoded by k141_111_53 or k141_27_32 or k141_32_15 or k141_37_137 or k141_95_45 or (k141_111_53 and k141_37_137) or (k141_128_60 and k141_27_32) or (k141_128_60 and k141_95_45) or (k141_37_137 and k141_95_45) or (k141_111_52 and k141_111_53 and k141_27_32) or (k141_111_53 and k141_37_137 and k141_95_45).
- GcvH N6-(lipoyl)lysine + Glycine + H+ => CO2 + S-Aminomethyldihydrolipoylprotein (gcvH) in the cytosol. Glycine-cleavage complex, encoded by k141_22_4 and k141_37_202.
- S-Aminomethyldihydrolipoylprotein (gcvH) + 5,6,7,8-Tetrahydrofolate => Dihydrolipolprotein (gcvH) + 5,10-Methylenetetrahydrofolate + Ammonium in the cytosol. Glycine cleavage complex, encoded by k141_119_6 and k141_22_4.
- Dihydrolipolprotein (gcvH) + NAD+ <=> GcvH N6-(lipoyl)lysine + H+ + NADH in the cytosol. Glycine-cleavage complex, encoded by k141_22_4 and k141_66_72.